AGORA2 Escherichia coli Jurua 18 11: NAD metabolism
Organism: Escherichia coli Jurua 18 11
19 reactions and 26 genes.

reaction | equation | compartment | EC | gene rule | PMID
L-aspartate oxidase | L-aspartate + H2O + O2 -> Hydrogen peroxide + Ammonium + Oxaloacetate | cytosol | 1.4.3.16 | WP_001094499.1 or ECJURUA1811_RS14000 | -
L-aspartate oxidase | L-aspartate + Fumarate -> H+ + Iminoaspartate + Succinate | cytosol | 1.4.3.16 | - | -
quinolinate synthase | Dihydroxyacetone phosphate + Iminoaspartate -> 2 H2O + phosphate + quinolinate(2-) | cytosol | 4.1.99.- | 1115999.3.827.peg | -
Nicotinate-Nucleotide Diphosphorylase (Carboxylating) | 2 H+ + 5-Phospho-alpha-D-ribose 1-diphosphate + quinolinate(2-) -> CO2 + Nicotinate D-ribonucleotide + Diphosphate | cytosol | 2.4.2.19 | 1115999.3.23.peg | -
Nicotinate-Nucleotide Adenylyltransferase | ATP + H+ + Nicotinate D-ribonucleotide -> Deamino-NAD+ + Diphosphate | cytosol | 2.7.7.1, 2.7.7.18 | 1115999.3.727_4.peg | -
NAD synthase (nh3) | ATP + Deamino-NAD+ + Ammonium -> AMP + H+ + NAD+ + Diphosphate | cytosol | 6.3.1.5, 6.3.5.1 | 1115999.3.1874.peg | -
NAD Synthase (Glutamine-Hydrolysing) | ATP + Deamino-NAD+ + L-glutamine + H2O -> AMP + L-glutamate + H+ + NAD+ + Diphosphate | cytosol | 6.3.5.1 | WP_001756528.1 | -
Nicotinate-nucleotide dimethylbenzimidazole phosphoribosyltransferase | 5,6-Dimethylbenzimidazole + Nicotinate D-ribonucleotide -> N1-(5-Phospho-alpha-D-ribosyl)-5,6-dimethylbenzimidazole + H+ + Nicotinate | cytosol | 2.4.2.21 | ECJURUA1811_RS11130 or WP_001756488.1 | -
NAPRTase | H+ + Nicotinate + 5-Phospho-alpha-D-ribose 1-diphosphate -> Nicotinate D-ribonucleotide + Diphosphate | cytosol | 2.4.2.11 | WP_001297200.1 or ECJURUA1811_RS05580 | -
Nicotinate D-Ribonucleotide Phosphohydrolase | H2O + Nicotinate D-ribonucleotide -> Nicotinate D-ribonucleoside + phosphate | cytosol | 3.1.3.-, 3.1.3.5 | ECJURUA1811_RS02885 | -
nucleotide phosphatase | H+ + Nicotinate + alpha-D-Ribose 1-phosphate <-> Nicotinate D-ribonucleoside + phosphate | cytosol | 2.4.2.1 | ECJURUA1811_RS24500 or (WP_000224877.1 or WP_001363348.1) | -
L-aspartate oxidase | L-aspartate + O2 -> Hydrogen peroxide + H+ + Iminoaspartate | cytosol | 1.4.3.16 | 1115999.3.2783.peg | -
NAD Kinase | ATP + NAD+ -> ADP + H+ + NADP+ | cytosol | 2.7.1.23 | ECJURUA1811_RS14200 | -
NAD kinase (dTTP) | dTTP + NAD+ -> dTDP + H+ + NADP+ | cytosol | 2.7.1.23 | ECJURUA1811_RS14200 | -
nicotinamide-nucleotide adenylyltransferase | ATP + H+ + NMN -> NAD+ + Diphosphate | cytosol | 2.7.7.1, 2.7.7.18 | ECJURUA1811_RS24530 or ECJURUA1811_RS03550 | -
NMN phosphatase | ADP + H+ + NMN -> ATP + N-Ribosylnicotinamide | cytosol | 3.1.3.2 | ECJURUA1811_RS24530 or ECJURUA1811_RS24725 | -
Purine-Nucleoside Phosphorylase | phosphate + N-Ribosylnicotinamide <-> H+ + Nicotinamide + alpha-D-Ribose 1-phosphate | cytosol | 2.4.2.-, 2.4.2.1 | ECJURUA1811_RS24500 or (WP_000224877.1 or WP_001363348.1) | -
nicotinamidase | H2O + Nicotinamide -> Nicotinate + Ammonium | cytosol | 3.5.1.19 | ECJURUA1811_RS09605 | -
NAD(P) transhydrogenase (B-specific) | NAD+ + NADPH <-> NADH + NADP+ | cytosol | 1.6.1.1 | (WP_001120810.1 or ECJURUA1811_RS22305) or ECJURUA1811_RS08550 or (WP_001362595.1 or ECJURUA1811_RS08545) | -